Amino Acid Metabolism in an organism or community that the file does not name
Subsystem of GCF_001423465 (apachecolab/GEM-Generation-Pipeline), a genome-scale metabolic model of an organism or community that the file does not name. It holds 14 reactions and 5 genes.
The model file names no subsystems; reactions are grouped by the subsystem or pathway that their identifiers have in BiGG, VMH, KEGG or MetaCyc, so a group may be only a fragment of its pathway.

1. Aminopeptidase (AMPEP1)
   Gly asn L + H2O <=> L-Asparagine + Glycine  (cytosol)
   Genes: WP_056844730.1

2. Aminopeptidase (AMPEP10)
   Gly asp L + H2O <=> L-Aspartate + Glycine  (cytosol)
   Genes: WP_056844730.1

3. Aminopeptidase (AMPEP13)
   Ala L asp L + H2O <=> L-Alanine + L-Aspartate  (cytosol)
   Genes: WP_056844730.1

4. Aminopeptidase (AMPEP14)
   H2O + H+ + Met L ala L C8H16N2O3S <=> L-Alanine + L-Methionine  (cytosol)
   Genes: WP_056844730.1

5. Aminopeptidase (AMPEP5)
   Ala L glu L + H2O <=> L-Alanine + L-Glutamate  (cytosol)
   Genes: WP_056844730.1

6. Aminopeptidase (AMPEP8)
   Gly glu L + H2O <=> L-Glutamate + Glycine  (cytosol)
   Genes: WP_056844730.1

7. Aminopeptidase (AMPEP11)
   Gly pro L C7H12N2O3 + H2O => Glycine + H+ + L-Proline  (cytosol)
   Genes: WP_056844730.1

8. Aspartate transaminase (ASPTA4)
   2-Oxoglutarate + L-Cysteine => L-Glutamate + Mercaptopyruvate  (cytosol)

9. Carboxyspermidine dehydrogenase (CSPMDDH), EC 1.5.1.43
   L-Aspartate 4-semialdehyde + H+ + NADPH + Putrescine => Carboxyspermidine + H2O + NADP+  (cytosol)
   Genes: WP_056843183.1

10. Carboxynorspermidine decarboxylase (CSPMDDC), EC 4.1.1.96
   Carboxyspermidine + H+ => CO2 + Spermidine  (cytosol)
   Genes: WP_056843462.1

11. PUTA3, EC 1.2.1.88, 1.5.1.12
   L-Glutamate 5-semialdehyde + H2O + NAD+ => L-Glutamate + 2 H+ + NADH  (cytosol)
   Genes: WP_056844637.1

12. Phosphoserine:homoserine phosphotransferase (STPT1)
   L-Homoserine + O-Phospho-L-serine => O-Phospho-L-homoserine + L-Serine  (cytosol)
   Genes: WP_056844692.1

13. Phospho-threonine phosphatase (PTHRP)
   H2O + L-Threonine O-3-phosphate <=> Phosphate + L-Threonine  (cytosol)

14. Threonine phosphotransferase (STPT2)
   O-Phospho-L-serine + L-Threonine => L-Serine + L-Threonine O-3-phosphate  (cytosol)
   Genes: WP_056844692.1

Genes: WP_056844730.1, WP_056843462.1, WP_056843183.1, WP_056844637.1, WP_056844692.1